One carbon pool by folate in Gardnerella vaginalis
Subsystem of 2702.337 (emmamglass/bacterialvaginosis_interactions), a genome-scale metabolic model of Gardnerella vaginalis. It holds 14 reactions and 9 genes.
The model file names no subsystems; reactions are grouped by the subsystem or pathway that their identifiers have in BiGG, VMH, KEGG or MetaCyc, so a group may be only a fragment of its pathway.
Identifiers like lpil:LIP_0154 are KEGG genes, often of other species, which seem to stand in for this genome's matching genes.

- 5-Formyltetrahydrofolate + ATP → ADP + Phosphate + 5-10-Methenyltetrahydrofolate in the cytosol. 5-Formyltetrahydrofolate Cyclo-Ligase (EC 6.3.3.2), encoded by lpil:LIP_0154.
- H+ + 10-Formyltetrahydrofolate ⇌ 5-10-Methenyltetrahydrofolate + H2O in the cytosol. Methenyltetrahydrofolate Cyclohydrolase (EC 3.5.4.9), encoded by gvg:HMPREF0421_20985.
- NADPH + 5-10-Methenyltetrahydrofolate ⇌ NADP + 5-10-Methylenetetrahydrofolate in the cytosol. Methylenetetrahydrofolate Dehydrogenase (Nadp+) (EC 1.5.1.5), encoded by gvg:HMPREF0421_20985.
- 5-10-Methylenetetrahydrofolate + NADH + H+ ⇌ 5-Methyltetrahydrofolate + NAD in the cytosol. 5-Methyltetrahydrofolate:Nad+ Oxidoreductase (EC 1.5.1.20), encoded by gvh:HMPREF9231_0818.
- NADPH + H+ + 5-10-Methylenetetrahydrofolate ⇌ NADP + 5-Methyltetrahydrofolate in the cytosol. 5,10-methylenetetrahydrofolate reductase (FADH)-(NADP) (EC 1.5.1.20), encoded by gvh:HMPREF9231_0818.
- 2 H+ + Tetrahydrofolate + N-Formyl-GAR ⇌ H2O + 5-10-Methenyltetrahydrofolate + GAR in the cytosol. N2-Formyl-N1-(5-phospho-D-ribosyl)glycinamide formyltransferase (EC 2.1.2.2), encoded by gvg:HMPREF0421_20872.
- Formate + Tetrahydrofolate + ATP ⇌ 10-Formyltetrahydrofolate + ADP + Phosphate in the cytosol. Formate--Tetrahydrofolate Ligase (EC 6.3.4.3), encoded by gvg:HMPREF0421_20275.
- L-Methionyl-tRNA + 10-Formyltetrahydrofolate ⇌ N-Formylmethionyl-tRNA + H+ + Tetrahydrofolate in the cytosol. 10-Formyltetrahydrofolate:L-methionyl-tRNA N-formyltransferase (EC 2.1.2.9), encoded by tmr:Tmar_0918 or gvg:HMPREF0421_20794 or eat:EAT1b_2867.
- Folate + 2 NADPH + 2 H+ ⇌ 2 NADP + Tetrahydrofolate in the cytosol. 5,6,7,8-Tetrahydrofolate:Nadp+ Oxidoreductase (EC 1.5.1.3), encoded by gvg:HMPREF0421_20548.
- NADP + Tetrahydrofolate ⇌ NADPH + H+ + Dihydrofolate in the cytosol. 5,6,7,8-tetrahydrofolate:NADP+ oxidoreductase (EC 1.5.1.3), encoded by gvg:HMPREF0421_20548.
- NAD + Dihydrofolate ⇌ NADH + H+ + Folate in the cytosol. Dihydrofolate:NAD+ oxidoreductase (EC 1.5.1.3), encoded by gvg:HMPREF0421_20548.
- 2 NAD + Tetrahydrofolate ⇌ 2 NADH + 2 H+ + Folate in the cytosol. 5,6,7,8-Tetrahydrofolate:NAD+ oxidoreductase (EC 1.5.1.3), encoded by gvg:HMPREF0421_20548.
- NADP + Dihydrofolate ⇌ NADPH + H+ + Folate in the cytosol. Dihydrofolate:NADP+ oxidoreductase (EC 1.5.1.3), encoded by gvg:HMPREF0421_20548.
- NADH + H+ + Dihydrofolate ⇌ NAD + Tetrahydrofolate in the cytosol. 5,6,7,8-Tetrahydrofolate:NAD+ oxidoreductase (EC 1.5.1.3), encoded by gvg:HMPREF0421_20548.

Genes: gvh:HMPREF9231_0818, gvg:HMPREF0421_20275, gvg:HMPREF0421_20985, gvg:HMPREF0421_20872, tmr:Tmar_0918, gvg:HMPREF0421_20794, eat:EAT1b_2867, gvg:HMPREF0421_20548, lpil:LIP_0154